Biosynthesis of cofactors - Klebsiella pneumoniae subsp. pneumoniae ATCC 43816 KPPR1 (part 2 of 2)
KEGG pathway kpt01240
Organism: Klebsiella pneumoniae subsp. pneumoniae ATCC 43816 KPPR1 (Prokaryotes > Bacteria > Enterobacteria > Klebsiella)
The steps and any description are KEGG's general ones. This genome's genes are matched to them by orthology.

NAD biosynthesis, aspartate => quinolinate => NAD (module M00115, complete in this genome)
3. Quinolinate => Nicotinate D-ribonucleotide. Nicotinate D-ribonucleotide + Diphosphate + CO2 <=> Quinolinate + 5-Phospho-alpha-D-ribose 1-diphosphate (R03348, EC 2.4.2.19). Catalysed by nicotinate-nucleotide pyrophosphorylase (carboxylating): nadC (VK055_2460).
4. Nicotinate D-ribonucleotide => Deamino-NAD+. ATP + Nicotinate D-ribonucleotide <=> Diphosphate + Deamino-NAD+ (R03005, EC 2.7.7.18). Catalysed by nicotinate-nucleotide adenylyltransferase: nadD (VK055_1861).
5. Deamino-NAD+ => NAD+. ATP + Deamino-NAD+ + Ammonia <=> AMP + Diphosphate + NAD+ (R00189, EC 6.3.1.5). Catalysed by NAD+ synthase: nadE (VK055_1230).

Pyridoxal phosphate biosynthesis, erythrose-4P => pyridoxal-P (module M00124, complete in this genome)
1. D-Erythrose 4-phosphate <=> 4-Phospho-D-erythronate. D-Erythrose 4-phosphate + NAD+ + H2O <=> 4-Phospho-D-erythronate + NADH + H+ (R01825, EC 1.2.1.72). Catalysed by D-erythrose 4-phosphate dehydrogenase: epd (VK055_4126).
2. 4-Phospho-D-erythronate <=> 2-Oxo-3-hydroxy-4-phosphobutanoate. 4-Phospho-D-erythronate + NAD+ <=> 2-Oxo-3-hydroxy-4-phosphobutanoate + NADH + H+ (R04210, EC 1.1.1.290). Catalysed by erythronate-4-phosphate dehydrogenase: VK055_4803.
3. 2-Oxo-3-hydroxy-4-phosphobutanoate <=> O-Phospho-4-hydroxy-L-threonine. O-Phospho-4-hydroxy-L-threonine + 2-Oxoglutarate <=> 2-Oxo-3-hydroxy-4-phosphobutanoate + L-Glutamate (R05085, EC 2.6.1.52). Catalysed by phosphoserine aminotransferase: serC (VK055_1549).
4. O-Phospho-4-hydroxy-L-threonine => 2-Amino-3-oxo-4-phosphonooxybutyrate. O-Phospho-4-hydroxy-L-threonine + NAD+ <=> 2-Amino-3-oxo-4-phosphonooxybutyrate + NADH + H+ (R05681, EC 1.1.1.262). Catalysed by 4-hydroxythreonine-4-phosphate dehydrogenase: pdxA2 (VK055_2525).
5. 2-Amino-3-oxo-4-phosphonooxybutyrate => 3-Amino-2-oxopropyl phosphate. 2-Amino-3-oxo-4-phosphonooxybutyrate <=> 3-Amino-2-oxopropyl phosphate + CO2 (R07406, EC 1.1.1.262). Catalysed by 4-hydroxythreonine-4-phosphate dehydrogenase: pdxA2.
6. 3-Amino-2-oxopropyl phosphate => Pyridoxine phosphate. 3-Amino-2-oxopropyl phosphate + 1-Deoxy-D-xylulose 5-phosphate <=> Pyridoxine phosphate + Orthophosphate + 2 H2O (R05838, EC 2.6.99.2). Catalysed by pyridoxine 5-phosphate synthase: pdxJ (VK055_4612).
7. Pyridoxine phosphate => Pyridoxal phosphate. Pyridoxine phosphate + Oxygen <=> Hydrogen peroxide + Pyridoxal phosphate (R00278, EC 1.4.3.5). Catalysed by pyridoxamine 5'-phosphate oxidase: pdxH (VK055_0501).

De novo pyrimidine biosynthesis, glutamine (+ PRPP) => UMP (module M00051, complete in this genome)
1. L-Glutamine => Carbamoyl phosphate. 2 ATP + L-Glutamine + HCO3- + H2O <=> 2 ADP + Orthophosphate + L-Glutamate + Carbamoyl phosphate (R00575, EC 6.3.5.5). Catalysed by carbamoyl-phosphate synthase large subunit: carB (VK055_2533); carbamoyl-phosphate synthase small subunit: carA (VK055_2534).
2. Carbamoyl phosphate => N-Carbamoyl-L-aspartate. Carbamoyl phosphate + L-Aspartate <=> Orthophosphate + N-Carbamoyl-L-aspartate (R01397, EC 2.1.3.2). Catalysed by aspartate carbamoyltransferase catalytic subunit: pyrB (VK055_2807); aspartate carbamoyltransferase regulatory subunit: pyrI (VK055_2808).
3. N-Carbamoyl-L-aspartate => (S)-Dihydroorotate. (S)-Dihydroorotate + H2O <=> N-Carbamoyl-L-aspartate (R01993, EC 3.5.2.3). Catalysed by dihydroorotase: pyrC (VK055_1392), VK055_2826.
4. (S)-Dihydroorotate => Orotate. (S)-Dihydroorotate + Quinone <=> Orotate + Hydroquinone (R01868, EC 1.3.5.2). Catalysed by dihydroorotate dehydrogenase: pyrD (VK055_1513).
5. Orotate + 5-Phospho-alpha-D-ribose 1-diphosphate => Orotidine 5'-phosphate. Orotidine 5'-phosphate + Diphosphate <=> Orotate + 5-Phospho-alpha-D-ribose 1-diphosphate (R01870, EC 2.4.2.10). Catalysed by orotate phosphoribosyltransferase: pyrE (VK055_3486).
6. Orotidine 5'-phosphate => UMP. Orotidine 5'-phosphate <=> UMP + CO2 (R00965, EC 4.1.1.23). Catalysed by orotidine-5'-phosphate decarboxylase: pyrF (VK055_1174).

Pyrimidine ribonucleotide biosynthesis, UMP => UDP/UTP,CDP/CTP (module M00052, complete in this genome)
1. UMP <=> UDP. ATP + UMP <=> ADP + UDP (R00158, EC 2.7.4.22). Catalysed by uridylate kinase: pyrH (VK055_2381).
2. UDP <=> UTP. ATP + UDP <=> ADP + UTP (R00156, EC 2.7.4.6). Catalysed by nucleoside-diphosphate kinase: ndk (VK055_4652).
3. UTP => CTP. ATP + UTP + Ammonia <=> ADP + Orthophosphate + CTP (R00571, EC 6.3.4.2). Catalysed by CTP synthase: pyrG (VK055_4390). Alternatively: ATP + UTP + L-Glutamine + H2O <=> ADP + Orthophosphate + CTP + L-Glutamate (R00573, EC 6.3.4.2). Catalysed by CTP synthase: pyrG.
4. CTP <=> CDP. ATP + CDP <=> ADP + CTP (R00570, EC 2.7.4.6). Catalysed by nucleoside-diphosphate kinase: ndk.

Pantothenate biosynthesis, valine/L-aspartate => pantothenate (module M00119, complete in this genome)
1. L-Valine <=> 3-Methyl-2-oxobutanoic acid. L-Valine + 2-Oxoglutarate <=> 3-Methyl-2-oxobutanoic acid + L-Glutamate (R01214, EC 2.6.1.42). Catalysed by branched-chain amino acid aminotransferase: ilvE (VK055_3206).
2. 3-Methyl-2-oxobutanoic acid => 2-Dehydropantoate. 5,10-Methylenetetrahydrofolate + 3-Methyl-2-oxobutanoic acid + H2O <=> Tetrahydrofolate + 2-Dehydropantoate (R01226, EC 2.1.2.11). Catalysed by 3-methyl-2-oxobutanoate hydroxymethyltransferase: panB (VK055_2427).
3. 2-Dehydropantoate => (R)-Pantoate. (R)-Pantoate + NADP+ <=> 2-Dehydropantoate + NADPH + H+ (R02472, EC 1.1.1.169). Catalysed by 2-dehydropantoate 2-reductase: VK055_1045, apbA (VK055_2176).
4. New starting compound: L-Aspartate => beta-Alanine. L-Aspartate <=> beta-Alanine + CO2 (R00489, EC 4.1.1.11). Catalysed by aspartate 1-decarboxylase: panD (VK055_2429).
5. (R)-Pantoate + beta-Alanine => Pantothenate. ATP + (R)-Pantoate + beta-Alanine <=> AMP + Diphosphate + Pantothenate (R02473, EC 6.3.2.1). Catalysed by pantoate--beta-alanine ligase: panC (VK055_2428).

Coenzyme A biosynthesis, pantothenate => CoA (module M00120, complete in this genome)
1. Pantothenate => D-4'-Phosphopantothenate. ATP + Pantothenate <=> ADP + D-4'-Phosphopantothenate (R03018, EC 2.7.1.33). Catalysed by type I pantothenate kinase: coaA (VK055_3122).
2. D-4'-Phosphopantothenate => (R)-4'-Phosphopantothenoyl-L-cysteine. CTP + D-4'-Phosphopantothenate + L-Cysteine <=> CMP + Diphosphate + (R)-4'-Phosphopantothenoyl-L-cysteine (R04231, EC 6.3.2.5). Catalysed by phosphopantothenoylcysteine decarboxylase / phosphopantothenate---cysteine ligase: coaBC (VK055_3490).
3. (R)-4'-Phosphopantothenoyl-L-cysteine => Pantetheine 4'-phosphate. (R)-4'-Phosphopantothenoyl-L-cysteine <=> Pantetheine 4'-phosphate + CO2 (R03269, EC 4.1.1.36). Catalysed by phosphopantothenoylcysteine decarboxylase / phosphopantothenate---cysteine ligase: coaBC.
4. Pantetheine 4'-phosphate => Dephospho-CoA. ATP + Pantetheine 4'-phosphate <=> Diphosphate + Dephospho-CoA (R03035, EC 2.7.7.3). Catalysed by pantetheine-phosphate adenylyltransferase: coaD (VK055_3495).
5. Dephospho-CoA => CoA. ATP + Dephospho-CoA <=> ADP + CoA (R00130, EC 2.7.1.24). Catalysed by dephospho-CoA kinase: coaE (VK055_2465).

Biotin biosynthesis, pimeloyl-ACP/CoA => biotin (module M00123, complete in this genome)
1. Pimeloyl-[acyl-carrier protein] => 8-Amino-7-oxononanoate. Pimeloyl-[acyl-carrier protein] + L-Alanine <=> 8-Amino-7-oxononanoate + Acyl-carrier protein + CO2 (R10124, EC 2.3.1.47). Catalysed by 8-amino-7-oxononanoate synthase: bioF (VK055_1730).
2. New starting compound: Pimeloyl-CoA => 8-Amino-7-oxononanoate. Pimeloyl-CoA + L-Alanine <=> 8-Amino-7-oxononanoate + CoA + CO2 (R03210, EC 2.3.1.47). Catalysed by 8-amino-7-oxononanoate synthase: bioF.
3. 8-Amino-7-oxononanoate => 7,8-Diaminononanoate. S-Adenosyl-L-methionine + 8-Amino-7-oxononanoate <=> S-Adenosyl-4-methylthio-2-oxobutanoate + 7,8-Diaminononanoate (R03231, EC 2.6.1.62). Catalysed by adenosylmethionine---8-amino-7-oxononanoate aminotransferase: bioA (VK055_1732).
4. 7,8-Diaminononanoate => Dethiobiotin. ATP + 7,8-Diaminononanoate + CO2 <=> ADP + Orthophosphate + Dethiobiotin (R03182, EC 6.3.3.3). Catalysed by dethiobiotin synthetase: VK055_0924, bioD (VK055_1728).
5. Dethiobiotin => Biotin. Dethiobiotin + Sulfur donor + 2 S-Adenosyl-L-methionine + 2 e- + 2 H+ <=> Biotin + 2 L-Methionine + 2 5'-Deoxyadenosine (R01078, EC 2.8.1.6). Catalysed by biotin synthase: bioB (VK055_1731).

Molybdenum cofactor biosynthesis, GTP => molybdenum cofactor (module M00880, complete in this genome)
1. GTP => (8S)-3',8-Cyclo-7,8-dihydroguanosine 5'-triphosphate. GTP + S-Adenosyl-L-methionine + Reduced acceptor <=> (8S)-3',8-Cyclo-7,8-dihydroguanosine 5'-triphosphate + 5'-Deoxyadenosine + L-Methionine + Acceptor (R09394, EC 4.1.99.22). Catalysed by GTP 3',8-cyclase: moaA (VK055_1721).
2. (8S)-3',8-Cyclo-7,8-dihydroguanosine 5'-triphosphate => Precursor Z. (8S)-3',8-Cyclo-7,8-dihydroguanosine 5'-triphosphate + H2O <=> Precursor Z + Diphosphate (R11372, EC 4.6.1.17). Catalysed by cyclic pyranopterin monophosphate synthase: moaC (VK055_1719).
3. Precursor Z => Molybdopterin. Precursor Z + 2 Thiocarboxy-[sulfur-carrier protein] <=> Molybdopterin + 2 Sulfur-carrier protein (R09395, EC 2.8.1.12). Catalysed by molybdopterin synthase catalytic subunit: VK055_1717.
4. Molybdopterin => Adenylated molybdopterin. ATP + Molybdopterin <=> Diphosphate + Adenylated molybdopterin (R09726, EC 2.7.7.75). Catalysed by molybdopterin adenylyltransferase: moaB (VK055_1720); molybdopterin adenylyltransferase: mog (VK055_2565).
5. Adenylated molybdopterin => Molybdoenzyme molybdenum cofactor. Adenylated molybdopterin + Molybdate <=> Molybdoenzyme molybdenum cofactor + AMP + H2O (R09735, EC 2.10.1.1). Catalysed by molybdopterin molybdotransferase: VK055_1667.

Adenine ribonucleotide biosynthesis, IMP => ADP,ATP (module M00049, complete in this genome)
1. IMP => N6-(1,2-Dicarboxyethyl)-AMP. GTP + IMP + L-Aspartate <=> GDP + Orthophosphate + N6-(1,2-Dicarboxyethyl)-AMP (R01135, EC 6.3.4.4). Catalysed by adenylosuccinate synthase: purA (VK055_2887).
2. N6-(1,2-Dicarboxyethyl)-AMP => AMP. N6-(1,2-Dicarboxyethyl)-AMP <=> Fumarate + AMP (R01083, EC 4.3.2.2). Catalysed by adenylosuccinate lyase: purB (VK055_1323).
3. AMP => ADP. ATP + AMP <=> 2 ADP (R00127, EC 2.7.4.3). Catalysed by adenylate kinase: adk (VK055_2093).
4. ADP => ATP. ATP + NDP <=> ADP + Nucleoside triphosphate (R00331, EC 2.7.4.6). Catalysed by nucleoside-diphosphate kinase: ndk.

Lipoic acid biosynthesis, plants and bacteria, octanoyl-ACP => dihydrolipoyl-E2/H (module M00881, complete in this genome)
1. Octanoyl-[acp] => [Lipoyl-carrier protein E2]-N6-octanoyl-L-lysine. Octanoyl-[acp] + Lipoyl-carrier protein E2 <=> [Lipoyl-carrier protein E2]-N6-octanoyl-L-lysine + Acyl-carrier protein (R12427, EC 2.3.1.181). Catalysed by lipoyl(octanoyl) transferase: lipB (VK055_1870).
2. [Lipoyl-carrier protein E2]-N6-octanoyl-L-lysine => Enzyme N6-(dihydrolipoyl)lysine. [Lipoyl-carrier protein E2]-N6-octanoyl-L-lysine + [Fe-S] cluster scaffold protein carrying a [4Fe-4S]2+ cluster + 2 S-Adenosyl-L-methionine + 2 Reduced [2Fe-2S] ferredoxin + 8 H+ <=> Enzyme N6-(dihydrolipoyl)lysine + [Fe-S] cluster scaffold protein + 2 Hydrogen sulfide + 4 Fe2+ + 2 L-Methionine + 2 5'-Deoxyadenosine + 2 Oxidized [2Fe-2S] ferredoxin (R12423, EC 2.8.1.8). Catalysed by lipoyl synthase: lipA (VK055_1872).
3. From the substrate of step 1: Octanoyl-[acp] => [Glycine cleavage system H]-N6-octanoyl-L-lysine. Octanoyl-[acp] + Glycine cleavage system H <=> [Glycine cleavage system H]-N6-octanoyl-L-lysine + Acyl-carrier protein (R12428, EC 2.3.1.181). Catalysed by lipoyl(octanoyl) transferase: lipB.
4. [Glycine cleavage system H]-N6-octanoyl-L-lysine => Dihydrolipoylprotein. [Glycine cleavage system H]-N6-octanoyl-L-lysine + [Fe-S] cluster scaffold protein carrying a [4Fe-4S]2+ cluster + 2 S-Adenosyl-L-methionine + 2 Reduced [2Fe-2S] ferredoxin + 8 H+ <=> Dihydrolipoylprotein + [Fe-S] cluster scaffold protein + 2 Hydrogen sulfide + 4 Fe2+ + 2 L-Methionine + 2 5'-Deoxyadenosine + 2 Oxidized [2Fe-2S] ferredoxin (R12424, EC 2.8.1.8). Catalysed by lipoyl synthase: lipA.

Glutathione biosynthesis, glutamate => glutathione (module M00118, complete in this genome)
1. L-Glutamate => gamma-L-Glutamyl-L-cysteine. ATP + L-Glutamate + L-Cysteine <=> ADP + Orthophosphate + gamma-L-Glutamyl-L-cysteine (R00894, EC 6.3.2.2). Catalysed by glutamate---cysteine ligase: gshA (VK055_4497).
2. gamma-L-Glutamyl-L-cysteine => Glutathione. ATP + gamma-L-Glutamyl-L-cysteine + Glycine <=> ADP + Orthophosphate + Glutathione (R00497, EC 6.3.2.3). Catalysed by glutathione synthase: gshB (VK055_4099).

Cobalamin biosynthesis, anaerobic, uroporphyrinogen III => sirohydrochlorin => cobyrinate a,c-diamide (module M00924, partly present)
1. Uroporphyrinogen III => Precorrin 2. Reaction R03194 (cysG2, cysG, VK055_3173), as in step 6 of module M00846.
2. Precorrin 2 => Sirohydrochlorin. Reaction R03947 (cysG2, cysG), as in step 7 of module M00846.
3. Sirohydrochlorin => Cobalt-sirohydrochlorin. Sirohydrochlorin + Cobalt ion <=> Cobalt-sirohydrochlorin + 2 H+ (R05807, EC 4.99.1.3). Catalysed by sirohydrochlorin cobaltochelatase: VK055_4336.
4. Cobalt-sirohydrochlorin => Cobalt-factor III. Cobalt-sirohydrochlorin + S-Adenosyl-L-methionine <=> Cobalt-factor III + S-Adenosyl-L-homocysteine (R05808, EC 2.1.1.151). Catalysed by precorrin-2/cobalt-factor-2 C20-methyltransferase: cobI (VK055_4337).
5. Cobalt-factor III => Cobalt-precorrin 4. S-Adenosyl-L-methionine + Cobalt-factor III + Reduced acceptor <=> S-Adenosyl-L-homocysteine + Cobalt-precorrin 4 + Acceptor (R11580, EC 2.1.1.272). Catalysed by precorrin-3B C17-methyltransferase / cobalt-factor III methyltransferase: cobJ (VK055_4334).
6. Cobalt-precorrin 4 => Cobalt-precorrin 5A. Cobalt-precorrin 4 + S-Adenosyl-L-methionine <=> Cobalt-precorrin 5A + S-Adenosyl-L-homocysteine (R05810, EC 2.1.1.271). Catalysed by precorrin-4/cobalt-precorrin-4 C11-methyltransferase: cobM (VK055_4332).
7. Cobalt-precorrin 5A => Cobalt-precorrin 5B. Cobalt-precorrin 5A + H2O <=> Cobalt-precorrin 5B + Acetaldehyde (R07772, EC 3.7.1.12). Catalysed by cobalt-precorrin 5A hydrolase: VK055_4333.
8. Cobalt-precorrin 5B => Cobalt-precorrin 6. Cobalt-precorrin 5B + S-Adenosyl-L-methionine <=> Cobalt-precorrin 6 + S-Adenosyl-L-homocysteine (R07773, EC 2.1.1.195). Catalysed by cobalt-precorrin-5B (C1)-methyltransferase: cbiD (VK055_4329).
9. Cobalt-precorrin 6 => Cobalt-dihydro-precorrin 6. Cobalt-precorrin 6 + NADH + H+ <=> Cobalt-dihydro-precorrin 6 + NAD+ (R05812, EC 1.3.1.106). Catalysed by precorrin-6A/cobalt-precorrin-6A reductase: cobK (VK055_4335).
10. Cobalt-dihydro-precorrin 6 => Cobalt-precorrin 7. Cobalt-dihydro-precorrin 6 + S-Adenosyl-L-methionine <=> Cobalt-precorrin 7 + S-Adenosyl-L-homocysteine + CO2 (R07774, EC 2.1.1.196). Catalysed by cobalt-precorrin-6B (C15)-methyltransferase: cbiT (VK055_4331).
11. Cobalt-precorrin 7 => Cobalt-precorrin 8. Cobalt-precorrin 7 + S-Adenosyl-L-methionine <=> Cobalt-precorrin 8 + S-Adenosyl-L-homocysteine (R07775, EC 2.1.1.289). Catalysed by cobalt-precorrin-7 (C5)-methyltransferase: cbiE (VK055_4330).
12. Cobalt-precorrin 8 <=> Cobyrinate (R05814, EC 5.4.99.60). Catalysed by precorrin-8X/cobalt-precorrin-8 methylmutase: VK055_4328.
13. Cobyrinate => Cob(II)yrinate a,c diamide. Cobyrinate + 2 L-Glutamine + 2 ATP + 2 H2O <=> Cob(II)yrinate a,c diamide + 2 L-Glutamate + 2 ADP + 2 Orthophosphate (R05815, EC 6.3.5.11). Catalysed by cobyrinic acid a,c-diamide synthase: cobB (VK055_4326).

Cobalamin biosynthesis, aerobic, uroporphyrinogen III => precorrin 2 => cobyrinate a,c-diamide (module M00925, partly present)
1. Uroporphyrinogen III => Precorrin 2. Reaction R03194 (cysG2, cysG, VK055_3173), as in step 6 of module M00846.
2. Precorrin 2 => Precorrin 3A. S-Adenosyl-L-methionine + Precorrin 2 <=> S-Adenosyl-L-homocysteine + Precorrin 3A + H+ (R03948, EC 2.1.1.130). Catalysed by precorrin-2/cobalt-factor-2 C20-methyltransferase: cobI.
3. Precorrin 3A => Precorrin 3B. Reaction R05217. No gene is listed for this step.
4. Precorrin 3B => Precorrin 4. S-Adenosyl-L-methionine + Precorrin 3B <=> S-Adenosyl-L-homocysteine + Precorrin 4 (R05180, EC 2.1.1.131). Catalysed by precorrin-3B C17-methyltransferase / cobalt-factor III methyltransferase: cobJ.
5. Precorrin 4 => Precorrin 5. S-Adenosyl-L-methionine + Precorrin 4 <=> S-Adenosyl-L-homocysteine + Precorrin 5 (R05181, EC 2.1.1.133). Catalysed by precorrin-4/cobalt-precorrin-4 C11-methyltransferase: cobM.
6. Precorrin 5 => Precorrin 6X. Reaction R05219. No gene is listed for this step.
7. Precorrin 6X => Precorrin 6Y. Precorrin 6Y + NADP+ <=> Precorrin 6X + NADPH + H+ (R05150, EC 1.3.1.54). Catalysed by precorrin-6A/cobalt-precorrin-6A reductase: cobK.
8. Precorrin 6Y => Precorrin 8X. Reaction R05149. No gene is listed for this step.
9. Precorrin 8X <=> Hydrogenobyrinate (R05177, EC 5.4.99.61). Catalysed by precorrin-8X/cobalt-precorrin-8 methylmutase: VK055_4328.
10. Hydrogenobyrinate => Hydrogenobyrinate a,c diamide. Hydrogenobyrinate + 2 L-Glutamine + 2 ATP + 2 H2O <=> Hydrogenobyrinate a,c diamide + 2 Orthophosphate + 2 L-Glutamate + 2 ADP (R05224, EC 6.3.5.9). Catalysed by cobyrinic acid a,c-diamide synthase: cobB.
11. Hydrogenobyrinate a,c diamide => Cob(II)yrinate a,c diamide. Reaction R05227. No gene is listed for this step.

C1-unit interconversion, prokaryotes (module M00140, partly present)
1. Tetrahydrofolate => 5,10-Methylenetetrahydrofolate. 5,10-Methylenetetrahydrofolate + Glycine + H2O <=> Tetrahydrofolate + L-Serine (R00945, EC 2.1.2.1). Catalysed by glycine hydroxymethyltransferase: glyA (VK055_4625).
2. 5,10-Methylenetetrahydrofolate <=> 5,10-Methenyltetrahydrofolate. 5,10-Methylenetetrahydrofolate + NADP+ <=> 5,10-Methenyltetrahydrofolate + NADPH (R01220, EC 1.5.1.5). Catalysed by methylenetetrahydrofolate dehydrogenase (NADP+) / methenyltetrahydrofolate cyclohydrolase: folD (VK055_2063).
3. 5,10-Methenyltetrahydrofolate <=> 10-Formyltetrahydrofolate. 5,10-Methenyltetrahydrofolate + H2O <=> 10-Formyltetrahydrofolate + H+ (R01655, EC 3.5.4.9). Catalysed by methylenetetrahydrofolate dehydrogenase (NADP+) / methenyltetrahydrofolate cyclohydrolase: folD.
4. 10-Formyltetrahydrofolate => Tetrahydrofolate. Reaction R00943. No gene is listed for this step.

Further reactions
* Coproporphyrin III => Fe-coproporphyrin III. Fe-coproporphyrin III + 2 H+ <=> Coproporphyrin III + Fe2+ (R11329, EC 4.99.1.9). Catalysed by protoporphyrin/coproporphyrin ferrochelatase: hemH.
* D-Fructose 6-phosphate => D-Mannose 6-phosphate. D-Mannose 6-phosphate <=> D-Fructose 6-phosphate (R00772, EC 5.3.1.8). Catalysed by mannose-6-phosphate isomerase: manA (VK055_0991).
* D-Glucose 1-phosphate => UDP-glucose. UTP + D-Glucose 1-phosphate <=> Diphosphate + UDP-glucose (R00289, EC 2.7.7.9). Catalysed by UTP--glucose-1-phosphate uridylyltransferase: galU (VK055_0250), galF (VK055_5012).
* UDP-glucose => UDP-glucuronate. UDP-glucose + H2O + 2 NAD+ <=> UDP-glucuronate + 2 NADH + 2 H+ (R00286, EC 1.1.1.22). Catalysed by UDPglucose 6-dehydrogenase: ugd (VK055_5029).
* L-Gulonate => L-Gulono-1,4-lactone. L-Gulono-1,4-lactone + H2O <=> L-Gulonate (R02933, EC 3.1.1.17). Catalysed by gluconolactonase: VK055_3487.
* Thiamin monophosphate => Thiamine. Thiamin monophosphate + H2O <=> Thiamine + Orthophosphate (R02135, EC 3.1.3.1). Catalysed by alkaline phosphatase: phoA.
* 8-Amino-7-(carboxyamino)nonanoate => Dethiobiotin. 8-Amino-7-(carboxyamino)nonanoate + ATP <=> Dethiobiotin + ADP + Orthophosphate (R12934, EC 6.3.3.3). Catalysed by dethiobiotin synthetase: VK055_0924, bioD.
* Chorismate => 4-Amino-4-deoxychorismate. Chorismate + L-Glutamine <=> 4-Amino-4-deoxychorismate + L-Glutamate (R01716, EC 2.6.1.85). Catalysed by para-aminobenzoate synthetase component II: VK055_3728; para-aminobenzoate synthetase component I: pabB (VK055_0122).
* 4-Amino-4-deoxychorismate => 4-Aminobenzoate. 4-Amino-4-deoxychorismate <=> 4-Aminobenzoate + Pyruvate (R05553, EC 4.1.3.38). Catalysed by 4-amino-4-deoxychorismate lyase: pabC (VK055_1371).
* Phylloquinone => Phylloquinol. Phylloquinone + NADH + H+ <=> Phylloquinol + NAD+ (R03816, EC 1.6.5.2). Catalysed by NAD(P)H dehydrogenase (quinone): nqo2 (VK055_2684); NAD(P)H dehydrogenase (quinone): wrbA (VK055_1448); NAD(P)H dehydrogenase (quinone): ytfG (VK055_2859).
* Heme => Heme O. Heme + H2O + trans,trans-Farnesyl diphosphate <=> Heme O + Diphosphate (R07411, EC 2.5.1.141). Catalysed by heme o synthase: cyoE (VK055_2164).
* GTP => 7,8-Dihydroneopterin 3'-triphosphate. GTP + H2O <=> 7,8-Dihydroneopterin 3'-triphosphate + Formate (R00424, EC 3.5.4.16). Catalysed by GTP cyclohydrolase IA: folE.
* 7,8-Dihydroneopterin 3'-triphosphate => 6-Pyruvoyltetrahydropterin. 7,8-Dihydroneopterin 3'-triphosphate <=> 6-Pyruvoyltetrahydropterin + Triphosphate (R04286, EC 4.2.3.12). Catalysed by 6-pyruvoyltetrahydropterin/6-carboxytetrahydropterin synthase: queD (VK055_4395).
* 4-Methyl-5-(2-phosphooxyethyl)thiazole + 4-Amino-5-hydroxymethyl-2-methylpyrimidine diphosphate => Thiamin monophosphate. 4-Amino-5-hydroxymethyl-2-methylpyrimidine diphosphate + 4-Methyl-5-(2-phosphooxyethyl)thiazole <=> Diphosphate + Thiamin monophosphate (R03223, EC 2.5.1.3). Catalysed by thiamine-phosphate pyrophosphorylase: thiE.
* Menaquinone => Menaquinol. Menaquinone + H+ + NADH <=> Menaquinol + NAD+ (R02964, EC 1.6.5.2). Catalysed by NAD(P)H dehydrogenase (quinone): nqo2; NAD(P)H dehydrogenase (quinone): wrbA; NAD(P)H dehydrogenase (quinone): ytfG.
* NAD+ => NADP+. ATP + NAD+ <=> ADP + NADP+ (R00104, EC 2.7.1.23). Catalysed by NAD+ kinase: ppnK (VK055_4563).
* Dihydrofolate <=> Folate. Dihydrofolate + NAD+ <=> Folate + NADH + H+ (R02235, EC 1.5.1.3). Catalysed by dihydrofolate reductase: dyrA.
* Folate => Tetrahydrofolate. Tetrahydrofolate + 2 NAD+ <=> Folate + 2 NADH + 2 H+ (R00937, EC 1.5.1.3). Catalysed by dihydrofolate reductase: dyrA.
* Tetrahydrofolate <=> THF-L-glutamate. ATP + Tetrahydrofolate + L-Glutamate <=> ADP + Orthophosphate + THF-L-glutamate (R00942, EC 6.3.2.17). Catalysed by dihydrofolate synthase / folylpolyglutamate synthase: folC.
* Folate => Tetrahydrofolate. Tetrahydrofolate + 2 NADP+ <=> Folate + 2 NADPH + 2 H+ (R00940, EC 1.5.1.3). Catalysed by dihydrofolate reductase: dyrA.
* Dihydrofolate <=> Folate. Dihydrofolate + NADP+ <=> Folate + NADPH + H+ (R02236, EC 1.5.1.3). Catalysed by dihydrofolate reductase: dyrA.
* UDP-glucuronate <=> UDP-D-galacturonate (R01385, EC 5.1.3.6). Catalysed by UDP-glucuronate 4-epimerase: VK055_5030.
* Thiamine => 5-(2-Hydroxyethyl)-4-methylthiazole + 4-Amino-5-hydroxymethyl-2-methylpyrimidine. Thiamine + H2O <=> 4-Amino-5-hydroxymethyl-2-methylpyrimidine + 5-(2-Hydroxyethyl)-4-methylthiazole + H+ (R02133, EC 3.5.99.2). Catalysed by thiaminase (transcriptional activator TenA): VK055_0691.
* 4-Amino-5-hydroxymethyl-2-methylpyrimidine => 4-Amino-2-methyl-5-(phosphooxymethyl)pyrimidine. ATP + 4-Amino-5-hydroxymethyl-2-methylpyrimidine <=> ADP + 4-Amino-2-methyl-5-(phosphooxymethyl)pyrimidine (R03471, EC 2.7.1.49). Catalysed by hydroxymethylpyrimidine/phosphomethylpyrimidine kinase: thiD.
* 5-(2-Hydroxyethyl)-4-methylthiazole => 4-Methyl-5-(2-phosphooxyethyl)thiazole. ATP + 5-(2-Hydroxyethyl)-4-methylthiazole <=> ADP + 4-Methyl-5-(2-phosphooxyethyl)thiazole (R04448, EC 2.7.1.50). Catalysed by hydroxyethylthiazole kinase: thiM (VK055_4975).
* Enzyme N6-(dihydrolipoyl)lysine <=> Enzyme N6-(lipoyl)lysine. Enzyme N6-(dihydrolipoyl)lysine + NAD+ <=> Enzyme N6-(lipoyl)lysine + NADH + H+ (R07618, EC 1.8.1.4). Catalysed by dihydrolipoyl dehydrogenase: lpdA (VK055_2296), lpdA2 (VK055_2450).
* Pyridoxal <=> Pyridoxal phosphate. ATP + Pyridoxal <=> ADP + Pyridoxal phosphate (R00174, EC 2.7.1.35). Catalysed by pyridoxine kinase: VK055_0503, VK055_4745.
* L-Methionine => S-Adenosyl-L-methionine. Orthophosphate + Diphosphate + S-Adenosyl-L-methionine <=> ATP + L-Methionine + H2O (R00177, EC 2.5.1.6). Catalysed by S-adenosylmethionine synthetase: metK (VK055_4104).
* Nicotinamide => Nicotinate. Nicotinamide + H2O <=> Nicotinate + Ammonia (R01268, EC 3.5.1.19). Catalysed by nicotinamidase/pyrazinamidase: VK055_1258.
* Nicotinate => Nicotinate D-ribonucleotide. Nicotinate D-ribonucleotide + Diphosphate + ADP + Orthophosphate <=> Nicotinate + 5-Phospho-alpha-D-ribose 1-diphosphate + ATP + H2O + H+ (R01724, EC 6.3.4.21). Catalysed by nicotinate phosphoribosyltransferase: pncB (VK055_1520).
* Cob(I)alamin => Cobamide coenzyme. ATP + Cob(I)alamin <=> Triphosphate + Cobamide coenzyme (R01492, EC 2.5.1.154, 2.5.1.17). Catalysed by cob(I)alamin adenosyltransferase: VK055_3976; ethanolamine utilization cobalamin adenosyltransferase: VK055_4718; cob(I)alamin adenosyltransferase: cobO.
* Pyridoxine <=> Pyridoxine phosphate. ATP + Pyridoxine <=> ADP + Pyridoxine phosphate (R01909, EC 2.7.1.35). Catalysed by pyridoxine kinase: VK055_0503, VK055_4745.
* L-Cysteine => [Enzyme]-S-sulfanylcysteine. [Enzyme]-cysteine + L-Cysteine <=> [Enzyme]-S-sulfanylcysteine + L-Alanine (R07460, EC 2.8.1.7). Catalysed by cysteine desulfurase: iscS (VK055_4639).
* Octanoic acid => [Lipoyl-carrier protein E2]-N6-octanoyl-L-lysine. ATP + Octanoic acid + Lipoyl-carrier protein E2 <=> [Lipoyl-carrier protein E2]-N6-octanoyl-L-lysine + AMP + Diphosphate (R12429, EC 6.3.1.20). Catalysed by lipoate---protein ligase: lplA (VK055_2590).
* 7,8-Dihydrobiopterin => Tetrahydrobiopterin. Tetrahydrobiopterin + NADP+ <=> 7,8-Dihydrobiopterin + NADPH + H+ (R11765, EC 1.5.1.3). Catalysed by dihydrofolate reductase: dyrA.
* THF-polyglutamate <=> THF-polyglutamate. ATP + THF-polyglutamate(n) + L-Glutamate <=> ADP + Orthophosphate + THF-polyglutamate(n+1) (R04241, EC 6.3.2.17). Catalysed by dihydrofolate synthase / folylpolyglutamate synthase: folC.

Other genes on the map
* VK055_3914: putative lipid carrier protein [K24843]

Modules complete in this genome
* Riboflavin biosynthesis, plants and bacteria, GTP => riboflavin/FMN/FAD (M00125)
* Tetrahydrofolate biosynthesis, GTP => THF (M00126)
* Thiamine biosynthesis, prokaryotes, AIR (+ DXP/tyrosine) => TMP/TPP (M00127)
* Adenine ribonucleotide biosynthesis, IMP => ADP,ATP (M00049)
* De novo pyrimidine biosynthesis, glutamine (+ PRPP) => UMP (M00051)
* Pyrimidine ribonucleotide biosynthesis, UMP => UDP/UTP,CDP/CTP (M00052)
* NAD biosynthesis, aspartate => quinolinate => NAD (M00115)
* Menaquinone biosynthesis, chorismate (+ polyprenyl-PP) => menaquinol (M00116)
* Ubiquinone biosynthesis, prokaryotes, chorismate (+ polyprenyl-PP) => ubiquinol (M00117)
* Glutathione biosynthesis, glutamate => glutathione (M00118)
* Pantothenate biosynthesis, valine/L-aspartate => pantothenate (M00119)
* Coenzyme A biosynthesis, pantothenate => CoA (M00120)
* Heme biosynthesis, plants and bacteria, glutamate => heme (M00121)
* Cobalamin biosynthesis, cobyrinate a,c-diamide => cobalamin (M00122)
* Biotin biosynthesis, pimeloyl-ACP/CoA => biotin (M00123)
* Pyridoxal phosphate biosynthesis, erythrose-4P => pyridoxal-P (M00124)
* Pimeloyl-ACP biosynthesis, BioC-BioH pathway, malonyl-ACP => pimeloyl-ACP (M00572)
* Siroheme biosynthesis, glutamyl-tRNA => siroheme (M00846)
* Lipoic acid biosynthesis, plants and bacteria, octanoyl-ACP => dihydrolipoyl-E2/H (M00881)
* Molybdenum cofactor biosynthesis, GTP => molybdenum cofactor (M00880)
* Ubiquinone biosynthesis, O2-independent, prokaryotes, chorismate (+ polyprenyl-PP) => ubiquinol (M00989)
